# Riboflavin metabolism - Variovorax sp. 38R
KEGG pathway vav00740
Organism: Variovorax sp. 38R (Prokaryotes > Bacteria > Betaproteobacteria > Variovorax)
Genes are placed on KEGG's reference pathway by orthology. The organism may not use every step.
Only part of this genome's gene assignments is listed here.
Class: Metabolism > Metabolism of cofactors and vitamins

[Reactions]
GTP => 2,5-Diamino-6-(5-phospho-D-ribosylamino)pyrimidin-4(3H)-one. GTP + 4 H2O <=> Formate + 2,5-Diamino-6-(5-phospho-D-ribosylamino)pyrimidin-4(3H)-one + 2 Orthophosphate (R00425, EC 3.5.4.25). Catalysed by 3,4-dihydroxy 2-butanone 4-phosphate synthase / GTP cyclohydrolase II: ribB (IG196_12795).
2,5-Diamino-6-(5-phospho-D-ribosylamino)pyrimidin-4(3H)-one => 5-Amino-6-(5'-phosphoribosylamino)uracil. 2,5-Diamino-6-(5-phospho-D-ribosylamino)pyrimidin-4(3H)-one + H2O <=> 5-Amino-6-(5'-phosphoribosylamino)uracil + Ammonia (R03459, EC 3.5.4.26). Catalysed by diaminohydroxyphosphoribosylaminopyrimidine deaminase / 5-amino-6-(5-phosphoribosylamino)uracil reductase: ribD (IG196_12805).
5-Amino-6-(5'-phosphoribosylamino)uracil => 5-Amino-6-(5'-phospho-D-ribitylamino)uracil. 5-Amino-6-(5'-phospho-D-ribitylamino)uracil + NADP+ <=> 5-Amino-6-(5'-phosphoribosylamino)uracil + NADPH + H+ (R03458, EC 1.1.1.193). Catalysed by diaminohydroxyphosphoribosylaminopyrimidine deaminase / 5-amino-6-(5-phosphoribosylamino)uracil reductase: ribD.
D-Ribulose 5-phosphate => L-3,4-Dihydroxybutan-2-one 4-phosphate. D-Ribulose 5-phosphate <=> L-3,4-Dihydroxybutan-2-one 4-phosphate + Formate (R07281, EC 4.1.99.12). Catalysed by 3,4-dihydroxy 2-butanone 4-phosphate synthase / GTP cyclohydrolase II: ribB.
Reduced FMN => Dimethylbenzimidazole. Reduced FMN + Oxygen <=> Dimethylbenzimidazole + D-Erythrose 4-phosphate + H2O (R09083, EC 1.13.11.79). Catalysed by 5,6-dimethylbenzimidazole synthase: bluB (IG196_13430).
FMN => Reduced FMN. Reduced FMN + NADP+ <=> FMN + NADPH + H+ (R05706, EC 1.5.1.38). Catalysed by FMN reductase: ssuE (IG196_15765).

[Modules complete in this genome]
Riboflavin biosynthesis, plants and bacteria, GTP => riboflavin/FMN/FAD (M00125)
